Pelotomaculum_0 (cgj-tang/MAMBO_MCMC_run): Lysine degradation
Organism: Pelotomaculum thermopropionicum SI
5 reactions and 13 genes.
The model file names no subsystems; reactions are grouped by the subsystem or pathway that their identifiers have in BiGG, VMH, KEGG or MetaCyc, so a group may be only a fragment of its pathway.

1. 6-Amino-2-oxohexanoate cyclation
   2-Oxo-6-aminocaproate → H2O + H+ + delta1-Piperideine-2-carboxylate  (cytosol_0)
   Genes: unknown gene

2. Butanoyl-CoA:(acceptor) 2,3-oxidoreductase, EC 1.3.1.44, 1.3.8.1
   NADH + H+ + Crotonyl-CoA → NAD + Butyryl-CoA  (cytosol_0)
   Genes: (fig|370438.4.peg.18) or (fig|370438.4.peg.572) or (fig|370438.4.peg.2741) or (fig|370438.4.peg.2742) or (fig|370438.4.peg.1781) or (fig|370438.4.peg.1990) or (fig|370438.4.peg.2250) or (fig|370438.4.peg.1782) or (fig|370438.4.peg.1779)

3. D-2,6-Diaminohexanoic acid 5,6-aminomutase, EC 5.4.3.4
   D-Lysine ⇌ 2,5-Diaminohexanoate  (cytosol_0)
   Genes: fig|370438.4.peg.1099

4. N2 D 1 carboxylethyl L lysine NADP oxidoreductase L lysine forming, EC 1.5.1.16
   H2O + NADP + Lysopine ⇌ NADPH + Pyruvate + L-Lysine + H+  (cytosol_0)
   Genes: fig|370438.4.peg.2053

5. L lysine carboxy lyase cadaverine forming, EC 4.1.1.18
   L-Lysine + H+ → CO2 + Cadaverine  (cytosol_0)
   Genes: (fig|370438.4.peg.72) or (fig|370438.4.peg.2258)